Selenocompound metabolism in Rickettsia rickettsii str. Hlp#2
Subsystem of Path2Models BMID000000141753, a genome-scale metabolic model of Rickettsia rickettsii str. Hlp#2. It holds 3 reactions and 3 genes.
The model assigns no subsystems; reactions are grouped by the KEGG pathway of their KEGG reaction, so a group may be only a fragment of its pathway. Arrows are two-way because the pipeline did not curate directions.

1. Hydrogen selenide:NADP+ oxidoreductase, EC 1.8.1.2, 1.8.1.9
   2 H(+) + 3 H2O + 3 NADP(+) + hydrogen selenide <=> 5 H(+) + selenous acid + 3 NADPH  (intracellular)
   Genes: RPK_02895 or RPK_03020

2. Selenomethionine:tRNAMet ligase (AMP-forming), EC 6.1.1.10
   diphosphate(3-) + AMP + Sem-tRNA(Met) <=> L-selenomethionine + ATP + tRNA(Met)  (intracellular)
   Genes: RPK_05790

3. methaneselenol:NADP+ oxidoreductase, EC 1.8.1.9
   2 H2O + 2 NADP(+) + methylselenol <=> 2 H(+) + Methylselenic acid + 2 NADPH  (intracellular)
   Genes: RPK_02895 or RPK_03020

Genes: RPK_02895, RPK_03020, RPK_05790